One subsystem of AGORA2 Streptococcus mutans TCI 92, a genome-scale metabolic model of Streptococcus mutans TCI 92, version 2.01: 14 reactions and 15 genes.

1. NAD Kinase, EC 2.7.1.23
   ATP + Nicotinamide adenine dinucleotide => ADP + proton + Nicotinamide adenine dinucleotide phosphate  (cytosol)
   Genes: K5K_RS0104720

2. NAD kinase (dTTP), EC 2.7.1.23
   dTTP + Nicotinamide adenine dinucleotide => dTDP + proton + Nicotinamide adenine dinucleotide phosphate  (cytosol)
   Genes: K5K_RS0104720

3. nicotinamide-nucleotide adenylyltransferase, EC 2.7.7.1, 2.7.7.18
   ATP + proton + NMN => Nicotinamide adenine dinucleotide + Diphosphate  (cytosol)
   Genes: K5K_RS0108135

4. NMN phosphatase, EC 3.1.3.2
   ADP + proton + NMN => ATP + N-Ribosylnicotinamide  (cytosol)
   Genes: K5K_RS0105175

5. Purine-Nucleoside Phosphorylase, EC 2.4.2.-, 2.4.2.1
   hydrogenphosphate + N-Ribosylnicotinamide <=> proton + Nicotinamide + alpha-D-Ribose 1-phosphate  (cytosol)
   Genes: (K5K_RS0105580 or K5K_RS0105570) or K5K_RS0105580 or (WP_002279583.1 or WP_002263213.1 or deoD)

6. nicotinamidase, EC 3.5.1.19
   Water + Nicotinamide => Nicotinate + Ammonium  (cytosol)
   Genes: K5K_RS0108250

7. NAPRTase, EC 2.4.2.11
   proton + Nicotinate + 5-Phospho-alpha-D-ribose 1-diphosphate => Nicotinate D-ribonucleotide + Diphosphate  (cytosol)
   Genes: K5K_RS0102070 or WP_002262097.1

8. Nicotinate-Nucleotide Adenylyltransferase, EC 2.7.7.1, 2.7.7.18
   ATP + proton + Nicotinate D-ribonucleotide => Deamino-NAD+ + Diphosphate  (cytosol)
   Genes: K5K_RS0108135 or K5K_RS0108135

9. NAD synthase (nh3), EC 6.3.1.5, 6.3.5.1
   ATP + Deamino-NAD+ + Ammonium => AMP + proton + Nicotinamide adenine dinucleotide + Diphosphate  (cytosol)
   Genes: K5K_RS0102075 or WP_002263132.1

10. NAD Synthase (Glutamine-Hydrolysing), EC 6.3.5.1
   ATP + Deamino-NAD+ + L-glutamine + Water => AMP + L-glutamate + proton + Nicotinamide adenine dinucleotide + Diphosphate  (cytosol)
   Genes: WP_002263132.1

11. Nicotinate-nucleotide dimethylbenzimidazole phosphoribosyltransferase, EC 2.4.2.21
   5,6-Dimethylbenzimidazole + Nicotinate D-ribonucleotide => N1-(5-Phospho-alpha-D-ribosyl)-5,6-dimethylbenzimidazole + proton + Nicotinate  (cytosol)

12. nucleotide phosphatase, EC 2.4.2.1
   proton + Nicotinate + alpha-D-Ribose 1-phosphate <=> Nicotinate D-ribonucleoside + hydrogenphosphate  (cytosol)
   Genes: (K5K_RS0105580 or K5K_RS0105570) or (deoD or WP_002263213.1 or WP_002279583.1)

13. Nicotinate D-Ribonucleotide Phosphohydrolase, EC 3.1.3.-, 3.1.3.5
   Water + Nicotinate D-ribonucleotide => Nicotinate D-ribonucleoside + hydrogenphosphate  (cytosol)
   Genes: K5K_RS0105495

14. NADH peroxidase
   Hydrogen peroxide + proton + Nicotinamide adenine dinucleotide - reduced => 2 Water + Nicotinamide adenine dinucleotide  (cytosol)
   Genes: K5K_RS0105050 or K5K_RS0105050

Subsystem: NAD metabolism